C5-Branched dibasic acid metabolism - Bacillus sp. S3
KEGG pathway baca00660
Organism: Bacillus sp. S3 (Prokaryotes > Bacteria > Bacilli > Bacillus)
Derived from the reference map by orthology, which does not show that the pathway is active here.
Class: Metabolism > Carbohydrate metabolism

## Isoleucine biosynthesis, pyruvate => 2-oxobutanoate (module M00535, partly present)
Step 1: Pyruvate => (R)-2-Methylmalate. Reaction R07399. No gene is listed for this step.
Step 2: (R)-2-Methylmalate <=> 2-Methylmaleate. (R)-2-Methylmalate <=> 2-Methylmaleate + H2O (R03896, EC 4.2.1.35). Catalysed by 3-isopropylmalate/(R)-2-methylmalate dehydratase large subunit: leuC (FAY30_05490); 3-isopropylmalate/(R)-2-methylmalate dehydratase small subunit: leuD (FAY30_05485).
Step 3: 2-Methylmaleate <=> D-erythro-3-Methylmalate. 2-Methylmaleate + H2O <=> D-erythro-3-Methylmalate (R03898, EC 4.2.1.35). Catalysed by 3-isopropylmalate/(R)-2-methylmalate dehydratase large subunit: leuC; 3-isopropylmalate/(R)-2-methylmalate dehydratase small subunit: leuD.
Step 4: D-erythro-3-Methylmalate <=> 2-Oxobutanoate. 2-Oxobutanoate + CO2 + NADH + H+ <=> D-erythro-3-Methylmalate + NAD+ (R00994, EC 1.1.1.85). Catalysed by 3-isopropylmalate dehydrogenase: leuB (FAY30_05495).

## Further reactions
Pyruvate => (S)-2-Acetolactate. (S)-2-Acetolactate + CO2 <=> 2 Pyruvate (R00226, EC 2.2.1.6). Catalysed by acetolactate synthase I/II/III large subunit: ilvB (FAY30_05515), FAY30_11895, FAY30_19355, ilvB (FAY30_21235); acetolactate synthase I/III small subunit: ilvN (FAY30_05510).
Itaconate <=> Itaconyl-CoA. ATP + Itaconate + CoA <=> ADP + Orthophosphate + Itaconyl-CoA (R02404, EC 6.2.1.5). Catalysed by succinyl-CoA synthetase alpha subunit: sucD (FAY30_09145), sucD (FAY30_11805); succinyl-CoA synthetase beta subunit: sucC (FAY30_09140), FAY30_11800.
